Clostridium difficile R20291 (csbl/Jenior_CdifficileGENRE_2021): Lysine biosynthesis
Organism: Clostridioides difficile R20291
3 reactions and 2 genes.
The model file names no subsystems; reactions are grouped by the subsystem or pathway that their identifiers have in BiGG, VMH, KEGG or MetaCyc, so a group may be only a fragment of its pathway.

- H+ + meso-2,6-Diaminopimelate → CO2 + L-Lysine in the cytosol. meso-2,6-diaminoheptanedioate carboxy-lyase (L-lysine-forming) (EC 4.1.1.20), encoded by 645463.3.peg.1817 or 645463.3.peg.2100.
- ATP + meso-2,6-Diaminopimelate + UDP-N-acetylmuramoyl-L-alanyl-D-glutamate → ADP + Phosphate + H+ + UDP-N-acetylmuramoyl-L-alanyl-D-gamma-glutamyl-meso-2-6-diaminopimelate in the cytosol. UDP-N-acetylmuramoyl-L-alanyl-D-glutamate:(L)-meso-2,6-diaminoheptanedioate gamma-ligase (ADP-forming) (EC 6.3.2.13), no gene assigned.
- ATP + Ala-Ala + UDP-N-acetylmuramoyl-L-alanyl-D-gamma-glutamyl-meso-2-6-diaminopimelate → ADP + Phosphate + H+ + UDP-N-acetylmuramoyl-L-alanyl-D-glutamyl-6-carboxy-L-lysyl-D-alanyl- D-alanine in the cytosol. UDP-N-acetylmuramoyl-L-alanyl-D-glutamyl-meso-2,6-diaminoheptanedioate:D-alanyl-D-alanine ligase(ADP-forming) (EC 6.3.2.10, 6.3.2.15), no gene assigned.